Transport, extracellular in an organism or community that the file does not name
Subsystem of JX_bin_15_pep (JianfengLiu1/Biohydrogen_GEMs_iMeta), a genome-scale metabolic model of an organism or community that the file does not name. It holds 20 reactions and 14 genes.
The model file names no subsystems; reactions are grouped by the subsystem or pathway that their identifiers have in BiGG, VMH, KEGG or MetaCyc, so a group may be only a fragment of its pathway.

1. L arabinitol transport via passive diffusion (ABTt)
   L Arabinitol [extracellular space] <=> L Arabinitol [cytosol]

2. Acetaldehyde reversible transport (ACALDt)
   Acetaldehyde [extracellular space] <=> Acetaldehyde [cytosol]
   Genes: none (spontaneous)

3. N-acetyl-D-mannosamine transport via PTS (ACMANApts)
   N-Acetyl-D-mannosamine [extracellular space] + Phosphoenolpyruvate [cytosol] => N-Acetyl-D-mannosamine 6-phosphate [cytosol] + Pyruvate [cytosol]
   Genes: JX_bin_15_GM000818

4. L alanine reversible transport via proton symport (ALAt2r)
   L-Alanine [extracellular space] + H+ [extracellular space] => L-Alanine [cytosol] + H+ [cytosol]
   Genes: JX_bin_15_GM000348

5. Biotin uptake (BTNt2i)
   Biotin [extracellular space] + H+ [extracellular space] => Biotin [cytosol] + H+ [cytosol]
   Genes: JX_bin_15_GM000368

6. Benzoate transport (diffusion) (BZt)
   Benzoate [extracellular space] <=> Benzoate [cytosol]
   Genes: none (spontaneous)

7. CO2 transporter via diffusion (CO2t)
   CO2 [extracellular space] <=> CO2 [cytosol]
   Genes: none (spontaneous)

8. D lactate transport via proton symport (D_LACt2)
   H+ [extracellular space] + D-Lactate [extracellular space] => H+ [cytosol] + D-Lactate [cytosol]
   Genes: JX_bin_15_GM000363

9. Iron  II  transport (FE2t)
   Fe2+ [extracellular space] => Fe2+ [cytosol]
   Genes: JX_bin_15_GM000403 or JX_bin_15_GM000423

10. Fructose transport via PEP:Pyr PTS (f6p generating) (FRUpts2)
   D-Fructose [extracellular space] + Phosphoenolpyruvate [cytosol] => D-Fructose 6-phosphate [cytosol] + Pyruvate [cytosol]
   Genes: JX_bin_15_GM000820

11. H2O transport via diffusion (H2Ot)
   H2O [extracellular space] <=> H2O [cytosol]
   Genes: none (spontaneous)

12. Potassium reversible transport  via proton symport (Kt2r)
   H+ [extracellular space] + Potassium [extracellular space] => H+ [cytosol] + Potassium [cytosol]
   Genes: JX_bin_15_GM001098

13. Na+/Ca2+-K+ exchange (NCKt)
   Calcium [extracellular space] + Potassium [extracellular space] + 4 Sodium [cytosol] <=> Calcium [cytosol] + Potassium [cytosol] + 4 Sodium [extracellular space]

14. Nicotinic acid transport (NACt)
   Nicotinate [extracellular space] <=> Nicotinate [cytosol]
   Genes: JX_bin_15_GM000238

15. Sodium proton antiporter  HNA is 11 (NAt3_1)
   H+ [extracellular space] + Sodium [cytosol] => H+ [cytosol] + Sodium [extracellular space]
   Genes: JX_bin_15_GM000306 or JX_bin_15_GM001184 or JX_bin_15_GM001344

16. NMN permease (NMNP)
   NMN [extracellular space] => NMN [cytosol]

17. Octadecenoate  n C181  transport in via uniport (OCDCEAt)
   Octadecenoate (n-C18:1) [extracellular space] <=> Octadecenoate (n-C18:1) [cytosol]

18. Phosphate reversible transport via symport (PIt2r)
   H+ [extracellular space] + Phosphate [extracellular space] => H+ [cytosol] + Phosphate [cytosol]
   Genes: JX_bin_15_GM000948

19. L proline reversible transport via proton symport (PROt2r)
   H+ [extracellular space] + L-Proline [extracellular space] => H+ [cytosol] + L-Proline [cytosol]
   Genes: JX_bin_15_GM000564

20. Na+/Proline-L symporter (PROt4)
   Sodium [extracellular space] + L-Proline [extracellular space] => Sodium [cytosol] + L-Proline [cytosol]
   Genes: JX_bin_15_GM000564

Genes: JX_bin_15_GM000818, JX_bin_15_GM000348, JX_bin_15_GM000368, JX_bin_15_GM000363, JX_bin_15_GM000403, JX_bin_15_GM000423, JX_bin_15_GM000820, JX_bin_15_GM001098, JX_bin_15_GM000238, JX_bin_15_GM000306, JX_bin_15_GM001184, JX_bin_15_GM001344, JX_bin_15_GM000948, JX_bin_15_GM000564